Aminosugar metabolism in Bifidobacterium longum infantis ATCC 15697
Subsystem of AGORA 1.03 Bifidobacterium longum infantis ATCC 15697, a genome-scale metabolic model of Bifidobacterium longum infantis ATCC 15697. It holds 16 reactions and 13 genes.

1. N-acetylgalactosamine kinase (6-phosphate)
   N-acetyl-D-galactosamine + ATP => N-Acetyl-D-galactosamine 6-phosphate + ADP + H+  (cytosol)

2. N-acetylgalactosamine-6-phosphate amidohydrolase
   N-Acetyl-D-galactosamine 6-phosphate + H2O => acetate + D-galactosamine-6-phosphate  (cytosol)

3. Galactosamine-6-phosphate deaminase
   D-galactosamine-6-phosphate + H2O => Ammonium + D-Tagatose 6-phosphate  (cytosol)

4. N-Acetylneuraminate lyase, EC 4.1.3.3
   N-acetylneuraminate => N-acetyl-D-mannosamine + pyruvate  (cytosol)

5. N-Acetylglucosamine 2-Epimerase, EC 5.1.3.8
   N-acetyl-D-glucosamine <=> N-acetyl-D-mannosamine  (cytosol)
   Genes: 391904.5.peg.878

6. N-Acetyl-D-Mannosamine Kinase, EC 2.7.1.60
   N-acetyl-D-mannosamine + ATP => N-acetyl-D-mannosamine 6-phosphate(2-) + ADP + H+  (cytosol)

7. N-acetylmannosamine 6-phosphate epimerase, EC 5.1.3.9
   N-acetyl-D-mannosamine 6-phosphate(2-) <=> N-acetyl-D-glucosamine 6-phosphate(2-)  (cytosol)
   Genes: 391904.5.peg.2418 or 391904.5.peg.631

8. N-Acetylglucosamine-6-Phosphate Deacetylase, EC 3.5.1.25
   N-acetyl-D-glucosamine 6-phosphate(2-) + H2O => acetate + D-Glucosamine 6-phosphate  (cytosol)
   Genes: 391904.5.peg.885

9. Glucosamine-6-Phosphate Deaminase, EC 3.5.99.6
   D-Glucosamine 6-phosphate + H2O => D-Fructose 6-phosphate + Ammonium  (cytosol)
   Genes: 391904.5.peg.884

10. Glutamine-Fructose-6-Phosphate Transaminase, EC 2.6.1.16
   D-Fructose 6-phosphate + L-glutamine => D-Glucosamine 6-phosphate + L-glutamate(1-)  (cytosol)
   Genes: 391904.5.peg.2032

11. Hexosaminidase, EC 3.2.1.52
   N,N-diacetylchitobiose + H2O <=> 2 N-acetyl-D-glucosamine  (cytosol)
   Genes: 391904.5.peg.1849

12. N-Acetylglucosamine Kinase, EC 2.7.1.59
   N-acetyl-D-glucosamine + ATP => N-acetyl-D-glucosamine 6-phosphate(2-) + ADP + H+  (cytosol)

13. UDP-N-Acetylglucosamine Diphosphorylase, EC 2.7.7.23
   N-Acetyl-D-glucosamine 1-phosphate + H+ + UTP => Diphosphate + UDP-N-acetyl-alpha-D-glucosamine(2-)  (cytosol)
   Genes: 391904.5.peg.1736

14. UDP-N-Acetylglucosamine 4-Epimerase, EC 5.1.3.2, 5.1.3.7
   UDP-N-acetyl-alpha-D-glucosamine(2-) <=> UDP-N-acetyl-D-galactosamine(2-)  (cytosol)
   Genes: 391904.5.peg.2181 or 391904.5.peg.523 or 391904.5.peg.611

15. UDP-N-acetylglucosamine 1-carboxyvinyltransferase (EC 2.5.1.7)
   Phosphoenolpyruvate + UDP-N-acetyl-alpha-D-glucosamine(2-) <=> phosphate + UDP-N-acetyl-3-O-(1-carboxyvinyl)-D-glucosamine  (cytosol)
   Genes: 391904.5.peg.2332

16. UDPgalactopyranose mutase, EC 5.4.99.9
   UDP-D-galactose(2-) => UDP-D-galacto-1,4-furanose  (cytosol)
   Genes: 391904.5.peg.2391